One subsystem of AGORA2 Helicobacter pylori Hp H 5b, a genome-scale metabolic model of Helicobacter pylori Hp H 5b, version 2.01: 10 reactions and 11 genes.
Reactions are grouped by the subsystem they have in other AGORA2 strains.

1. 5-Hydroxyisourate amidohydrolase
   5-Hydroxyisourate + H2O <-> 5-Hydroxy-2-oxo-4-ureido-2,5-dihydro-1H-imidazole-5-carboxylate + H+  (cytoplasm)
   Genes: AYS03_RS01690 or WP_000406722.1 or WP_000924863.1 or AYS03_RS03115

2. Purine nucleoside:orthophosphate ribosyltransferase
   Nebularine + phosphate <-> Purine + alpha-D-Ribose 1-phosphate  (cytoplasm)
   Genes: WP_000187735.1 or WP_000725446.1

3. Purine-Nucleoside Phosphorylase (Guanosine), EC 2.4.2.1, 2.4.2.15
   Guanosine + phosphate <-> Guanine + alpha-D-Ribose 1-phosphate  (cytoplasm)
   Genes: AYS03_RS06265 or WP_000187735.1 or WP_000725446.1 or WP_000405957.1
   Rhea 13236; KEGG R02147; MetaNetX MNXR103345

4. Purine-Nucleoside Phosphorylase (Deoxyguanosine), EC 2.4.2.1, 2.4.2.4
   Deoxyguanosine + phosphate <-> 2-Deoxy-D-ribose 1-phosphate + Guanine  (cytoplasm)
   Genes: AYS03_RS06265 or WP_000187735.1 or WP_000725446.1
   Rhea 27741; KEGG R01969; MetaNetX MNXR103346

5. Purine-Nucleoside Phosphorylase (Deoxyadenosine), EC 2.4.2.1
   2-deoxyadenosine + phosphate <-> 2-Deoxy-D-ribose 1-phosphate + Adenine  (cytoplasm)
   Genes: AYS03_RS06265 or WP_000187735.1 or WP_000725446.1
   Rhea 27745; KEGG R02557; MetaNetX MNXR103344

6. Purine-Nucleoside Phosphorylase (Deoxyinosine), EC 2.4.2.1, 2.4.2.4
   Deoxyinosine + phosphate <-> 2-Deoxy-D-ribose 1-phosphate + Hypoxanthine  (cytoplasm)
   Genes: AYS03_RS06265 or WP_000187735.1 or WP_000725446.1
   Rhea 27753; KEGG R02748; MetaNetX MNXR103348

7. Purine-Nucleoside Phosphorylase (Inosine), EC 2.4.2.1, 2.4.2.15
   Inosine + phosphate <-> Hypoxanthine + alpha-D-Ribose 1-phosphate  (cytoplasm)
   Genes: AYS03_RS06265 or WP_000187735.1 or WP_000725446.1 or WP_000405957.1
   Rhea 27649; KEGG R01863; MetaNetX MNXR103347

8. 5-Ureido-4-imidazole carboxylate hydrolase
   5-Ureido-4-imidazole carboxylate + H2O + 2 H+ <-> 4-Amino-5-imidazolecarboxylic acid + CO2 + Ammonium  (cytoplasm)
   Genes: AYS03_RS00610 or WP_000827200.1

9. Ureidoglycine aminohydrolase, EC 3.5.3.26
   H2O + Ureidoglycine <-> Ammonium + (-)-Ureidoglycolate  (cytoplasm)
   Genes: WP_000827200.1 or AYS03_RS00610
   MetaNetX MNXR84385

10. Xanthine phosphoribosyltransferase, reversible, EC 2.4.2.22, 2.4.2.8
   Diphosphate + Xanthosine 5-phosphate <-> 5-Phospho-alpha-D-ribose 1-diphosphate + Xanthine  (cytoplasm)
   Genes: AYS03_RS04720
   MetaNetX MNXR70076

Genes: AYS03_RS01690, WP_000406722.1, WP_000924863.1, AYS03_RS03115, WP_000187735.1, WP_000725446.1, AYS03_RS06265, WP_000405957.1, AYS03_RS00610, WP_000827200.1, AYS03_RS04720

Subsystem: Purine catabolism